Pathway: Biosynthesis of secondary metabolites - Pseudomonas coronafaciens pv. oryzae (part 3 of 3)
KEGG pathway pcof01110
Organism: Pseudomonas coronafaciens pv. oryzae (Prokaryotes > Bacteria > other Gammaproteobacteria > Pseudomonas)
The steps and any description are KEGG's general ones. This genome's genes are matched to them by orthology.

Further reactions:
- sn-Glycerol 3-phosphate <=> Glycerone phosphate. sn-Glycerol 3-phosphate + NADP+ <=> Glycerone phosphate + NADPH + H+ (R00844, EC 1.1.1.94). Catalysed by glycerol-3-phosphate dehydrogenase (NAD(P)+): POR16_09230.
- sn-Glycerol 3-phosphate <=> Glycerone phosphate. sn-Glycerol 3-phosphate + FAD <=> Glycerone phosphate + FADH2 (R00848, EC 1.1.5.3). Catalysed by glycerol-3-phosphate dehydrogenase: POR16_05795.
- sn-Glycerol 3-phosphate <=> 1-Acyl-sn-glycerol 3-phosphate. sn-Glycerol 3-phosphate + Acyl-CoA <=> 1-Acyl-sn-glycerol 3-phosphate + CoA (R00851, EC 2.3.1.15). Catalysed by glycerol-3-phosphate O-acyltransferase: plsB (POR16_17590).
- sn-Glycerol 3-phosphate <=> 1-Acyl-sn-glycerol 3-phosphate. Acyl phosphate + sn-Glycerol 3-phosphate <=> 1-Acyl-sn-glycerol 3-phosphate + Orthophosphate (R12241, EC 2.3.1.275). Catalysed by acyl phosphate:glycerol-3-phosphate acyltransferase: plsY (POR16_22795).
- D-Ribulose 5-phosphate <=> D-Xylulose 5-phosphate (R01529, EC 5.1.3.1). Catalysed by ribulose-phosphate 3-epimerase: POR16_22675.
- 2-Polyprenyl-6-methoxyphenol <=> 2-Polyprenyl-6-methoxy-1,4-benzoquinone. 2-Polyprenyl-6-methoxyphenol + Oxygen <=> 2-Polyprenyl-6-methoxy-1,4-benzoquinone + H2O (R08773, EC 1.14.13.-). Catalysed by 2-octaprenyl-6-methoxyphenol hydroxylase: ubiH.
- 2-Polyprenyl-6-methoxy-1,4-benzoquinone <=> 2-Polyprenyl-3-methyl-6-methoxy-1,4-benzoquinone. 2-Polyprenyl-6-methoxy-1,4-benzoquinone + S-Adenosyl-L-methionine <=> 2-Polyprenyl-3-methyl-6-methoxy-1,4-benzoquinone + S-Adenosyl-L-homocysteine (R08774). Catalysed by demethylmenaquinone methyltransferase / 2-methoxy-6-polyprenyl-1,4-benzoquinol methylase: ubiE.
- 2-Polyprenyl-3-methyl-6-methoxy-1,4-benzoquinone <=> 2-Polyprenyl-3-methyl-5-hydroxy-6-methoxy-1,4-benzoquinone. 2-Polyprenyl-3-methyl-6-methoxy-1,4-benzoquinone + Reduced acceptor + Oxygen <=> 2-Polyprenyl-3-methyl-5-hydroxy-6-methoxy-1,4-benzoquinone + Acceptor + H2O (R08775, EC 1.14.13.-). Catalysed by 3-demethoxyubiquinol 3-hydroxylase: coq7.
- D-Fructose 1,6-bisphosphate <=> Glycerone phosphate + D-Glyceraldehyde 3-phosphate (R01068, EC 4.1.2.13). Catalysed by fructose-bisphosphate aldolase, class II: fba (POR16_23550).
- D-Glyceraldehyde 3-phosphate <=> Glycerone phosphate (R01015, EC 5.3.1.1). Catalysed by triosephosphate isomerase (TIM): POR16_04430.
- D-Glyceraldehyde 3-phosphate <=> 3-Phospho-D-glyceroyl phosphate. D-Glyceraldehyde 3-phosphate + Orthophosphate + NAD+ <=> 3-Phospho-D-glyceroyl phosphate + NADH + H+ (R01061, EC 1.2.1.12). Catalysed by glyceraldehyde 3-phosphate dehydrogenase (phosphorylating): POR16_08590, gap (POR16_18720).
- D-Glyceraldehyde 3-phosphate + D-Fructose 6-phosphate <=> D-Erythrose 4-phosphate + D-Xylulose 5-phosphate. D-Fructose 6-phosphate + D-Glyceraldehyde 3-phosphate <=> D-Erythrose 4-phosphate + D-Xylulose 5-phosphate (R01067, EC 2.2.1.1). Catalysed by transketolase: POR16_18340, POR16_18345, tkt (POR16_23580).
- D-Glyceraldehyde 3-phosphate + Sedoheptulose 7-phosphate <=> D-Xylulose 5-phosphate + D-Ribose 5-phosphate. Sedoheptulose 7-phosphate + D-Glyceraldehyde 3-phosphate <=> D-Ribose 5-phosphate + D-Xylulose 5-phosphate (R01641, EC 2.2.1.1). Catalysed by transketolase: POR16_18340, POR16_18345, tkt.
- D-Ribose 5-phosphate <=> 5-Phospho-alpha-D-ribose 1-diphosphate. ATP + D-Ribose 5-phosphate <=> AMP + 5-Phospho-alpha-D-ribose 1-diphosphate (R01049, EC 2.7.6.1). Catalysed by ribose-phosphate pyrophosphokinase: prs (POR16_19505).
- D-Ribose 5-phosphate <=> D-Ribulose 5-phosphate (R01056, EC 5.3.1.6). Catalysed by ribose 5-phosphate isomerase A: rpiA (POR16_23855); ribose 5-phosphate isomerase B: rpiB (POR16_12125).
- D-Glyceraldehyde 3-phosphate + Sedoheptulose 7-phosphate <=> D-Erythrose 4-phosphate + D-Fructose 6-phosphate. Sedoheptulose 7-phosphate + D-Glyceraldehyde 3-phosphate <=> D-Erythrose 4-phosphate + D-Fructose 6-phosphate (R08575, EC 2.2.1.2). Catalysed by transaldolase: tal (POR16_08675).
- D-Fructose 6-phosphate <=> D-Fructose 1,6-bisphosphate. D-Fructose 1,6-bisphosphate + H2O <=> D-Fructose 6-phosphate + Orthophosphate (R00762, EC 3.1.3.11). Catalysed by fructose-1,6-bisphosphatase I: POR16_01540.
- L-2-Aminoadipate <=> 2-Oxoadipate. L-2-Aminoadipate + 2-Oxoglutarate <=> 2-Oxoadipate + L-Glutamate (R01939, EC 2.6.1.39). Catalysed by 2-aminoadipate transaminase: POR16_08355.
- 2-Oxoadipate <=> Glutaryl-CoA. 2-Oxoadipate + CoA + NAD+ <=> Glutaryl-CoA + CO2 + NADH + H+ (R01933, EC 1.2.1.-). Catalysed by dihydrolipoyl dehydrogenase: lpdA; 2-oxoglutarate dehydrogenase E2 component (dihydrolipoamide succinyltransferase): odhB.
- Glutaryl-CoA <=> Crotonoyl-CoA. Glutaryl-CoA + Electron-transferring flavoprotein <=> Crotonoyl-CoA + Reduced electron-transferring flavoprotein + CO2 (R02488, EC 1.3.8.6). Catalysed by glutaryl-CoA dehydrogenase: POR16_24675.
- Indole <=> L-Tryptophan. L-Serine + Indole <=> L-Tryptophan + H2O (R00674, EC 4.2.1.20). Catalysed by tryptophan synthase alpha chain: POR16_25565; tryptophan synthase beta chain: trpB.
- S-Adenosyl-L-methionine <=> S-Adenosylmethioninamine. S-Adenosyl-L-methionine + H+ <=> S-Adenosylmethioninamine + CO2 (R00178, EC 4.1.1.50). Catalysed by S-adenosylmethionine decarboxylase: speD (POR16_22235).
- 2,3,4,5-Tetrahydrodipicolinate <=> N-Acetyl-L-2-amino-6-oxopimelate. 2,3,4,5-Tetrahydrodipicolinate + Acetyl-CoA + H2O <=> N-Acetyl-L-2-amino-6-oxopimelate + CoA (R04364, EC 2.3.1.-). Catalysed by putative acetyltransferase: POR16_20940.
- Urea <=> Urea-1-carboxylate. ATP + Urea + HCO3- <=> ADP + Orthophosphate + Urea-1-carboxylate (R00774, EC 6.3.4.6). Catalysed by urea/guanidine carboxylase: uca (POR16_05440).
- Urea-1-carboxylate <=> CO2. Urea-1-carboxylate + H2O <=> 2 CO2 + 2 Ammonia (R00005, EC 3.5.1.54). Catalysed by allophanate hydrolase: atzF (POR16_05435), atzF (POR16_18395).
- L-Arginine <=> Agmatine. L-Arginine <=> Agmatine + CO2 (R00566, EC 4.1.1.19). Catalysed by arginine decarboxylase: speA (POR16_03105).
- Agmatine <=> N-Carbamoylputrescine. Agmatine + H2O <=> N-Carbamoylputrescine + Ammonia (R01416, EC 3.5.3.12). Catalysed by agmatine deiminase: aguA (POR16_24245).
- Propanoyl-CoA <=> (S)-Methylmalonyl-CoA. ATP + Propanoyl-CoA + HCO3- <=> ADP + Orthophosphate + (S)-Methylmalonyl-CoA (R01859, EC 6.4.1.3). Catalysed by acetyl-CoA/propionyl-CoA/long-chain acyl-CoA carboxylase, biotin carboxylase, biotin carboxyl carrier protein: POR16_02190.
- Prephenate <=> 3-(4-Hydroxyphenyl)pyruvate. Prephenate + NAD+ <=> 3-(4-Hydroxyphenyl)pyruvate + CO2 + NADH + H+ (R01728, EC 1.3.1.12). Catalysed by cyclohexadieny/prephenate dehydrogenase / 3-phosphoshikimate 1-carboxyvinyltransferase: POR16_07065.
- Isocitrate <=> Oxalosuccinate. Isocitrate + NADP+ <=> Oxalosuccinate + NADPH + H+ (R01899, EC 1.1.1.42). Catalysed by isocitrate dehydrogenase: POR16_14460.
- Oxalosuccinate <=> 2-Oxoglutarate. Oxalosuccinate <=> 2-Oxoglutarate + CO2 (R00268, EC 1.1.1.42). Catalysed by isocitrate dehydrogenase: POR16_14460.
- (S)-Malate <=> Oxaloacetate. (S)-Malate + Quinone <=> Oxaloacetate + Hydroquinone (R00361, EC 1.1.5.4). Catalysed by malate dehydrogenase (quinone): mqo (POR16_11380), mqo (POR16_19340).
- (S)-Malate <=> Fumarate. (S)-Malate <=> Fumarate + H2O (R01082, EC 4.2.1.2). Catalysed by fumarate hydratase, class I: POR16_05185; fumarate hydratase, class II: POR16_06980.
- D-Glucose 1-phosphate <=> alpha-D-Glucose 6-phosphate (R00959, EC 5.4.2.2). Catalysed by phosphoglucomutase: POR16_13075; phosphomannomutase / phosphoglucomutase: POR16_00155.
- alpha-D-Glucose 6-phosphate <=> beta-D-Glucose 6-phosphate (R02739, EC 5.1.3.15, 5.3.1.9). Catalysed by glucose-6-phosphate 1-epimerase: POR16_24820; glucose-6-phosphate isomerase: POR16_20045.
- beta-D-Glucose 6-phosphate <=> D-Glucono-1,5-lactone 6-phosphate. beta-D-Glucose 6-phosphate + NADP+ <=> D-Glucono-1,5-lactone 6-phosphate + NADPH + H+ (R02736, EC 1.1.1.363, 1.1.1.49). Catalysed by glucose-6-phosphate 1-dehydrogenase: POR16_13365, zwf (POR16_18655).
- D-Glucono-1,5-lactone 6-phosphate <=> 6-Phospho-D-gluconate. D-Glucono-1,5-lactone 6-phosphate + H2O <=> 6-Phospho-D-gluconate (R02035, EC 3.1.1.31). Catalysed by 6-phosphogluconolactonase: pgl (POR16_18650); 6-phosphogluconolactonase: POR16_11865, POR16_16210.
- 6-Phospho-D-gluconate <=> D-Ribulose 5-phosphate. 6-Phospho-D-gluconate + NADP+ <=> D-Ribulose 5-phosphate + CO2 + NADPH + H+ (R01528, EC 1.1.1.44). Catalysed by 6-phosphogluconate dehydrogenase: gnd (POR16_13370).
- 6-Phospho-D-gluconate <=> D-Ribulose 5-phosphate. 6-Phospho-D-gluconate + NAD+ <=> D-Ribulose 5-phosphate + CO2 + NADH + H+ (R10221, EC 1.1.1.343). Catalysed by 6-phosphogluconate dehydrogenase: gnd.
- beta-D-Glucose 6-phosphate <=> D-Glucono-1,5-lactone 6-phosphate. beta-D-Glucose 6-phosphate + NAD+ <=> D-Glucono-1,5-lactone 6-phosphate + NADH + H+ (R10907, EC 1.1.1.363). Catalysed by glucose-6-phosphate 1-dehydrogenase: POR16_13365, zwf.
- alpha-D-Glucose 6-phosphate <=> beta-D-Fructose 6-phosphate (R02740, EC 5.3.1.9). Catalysed by glucose-6-phosphate isomerase: POR16_20045.
- alpha-D-Glucose 6-phosphate <=> D-Fructose 6-phosphate (R13199, EC 5.3.1.9). Catalysed by glucose-6-phosphate isomerase: POR16_20045.
- D-Glucose 1-phosphate <=> D-Glucose 6-phosphate (R08639, EC 5.4.2.2). Catalysed by phosphoglucomutase: POR16_13075; phosphomannomutase / phosphoglucomutase: POR16_00155.
- D-Glucose 6-phosphate <=> D-Glucose. ATP + D-Glucose <=> ADP + D-Glucose 6-phosphate (R00299, EC 2.7.1.2). Catalysed by glucokinase: POR16_18710.
- D-Glucono-1,5-lactone <=> D-Gluconic acid. D-Glucono-1,5-lactone + H2O <=> D-Gluconic acid (R01519, EC 3.1.1.17). Catalysed by gluconolactonase: POR16_18460.
- D-Gluconic acid <=> 6-Phospho-D-gluconate. ATP + D-Gluconic acid <=> ADP + 6-Phospho-D-gluconate (R01737, EC 2.7.1.12). Catalysed by gluconokinase: POR16_15235.
- D-Glucose <=> D-Glucono-1,5-lactone. D-Glucose + Ubiquinone <=> D-Glucono-1,5-lactone + Ubiquinol (R06620, EC 1.1.5.2). Catalysed by quinoprotein glucose dehydrogenase: POR16_05680, POR16_12135.
- D-Glucose 6-phosphate <=> D-Fructose 6-phosphate (R00771, EC 5.3.1.9). Catalysed by glucose-6-phosphate isomerase: POR16_20045.
- 1D-myo-Inositol 3-phosphate <=> myo-Inositol. 1D-myo-Inositol 3-phosphate + H2O <=> myo-Inositol + Orthophosphate (R01187, EC 3.1.3.25). Catalysed by myo-inositol-1(or 4)-monophosphatase: POR16_18075, POR16_21875.
- myo-Inositol <=> 2,4,6/3,5-Pentahydroxycyclohexanone. myo-Inositol + NAD+ <=> 2,4,6/3,5-Pentahydroxycyclohexanone + NADH + H+ (R01183, EC 1.1.1.18). Catalysed by myo-inositol 2-dehydrogenase / D-chiro-inositol 1-dehydrogenase: POR16_14895.
- Starch <=> D-Glucose 1-phosphate. Starch + Orthophosphate <=> Amylose + D-Glucose 1-phosphate (R02111, EC 2.4.1.1). Catalysed by glycogen phosphorylase: glgP (POR16_01555); 4-alpha-glucanotransferase: malQ (POR16_13395).
- Starch <=> Maltose + Dextrin. Starch <=> Dextrin + Maltose (R02112, EC 3.2.1.1). Catalysed by maltose alpha-D-glucosyltransferase / alpha-amylase: treS (POR16_11845).
- Maltodextrin <=> Maltose. Maltodextrin + H2O <=> Maltose (R11262, EC 3.2.1.1). Catalysed by maltose alpha-D-glucosyltransferase / alpha-amylase: treS.
- L-Homoserine <=> O-Succinyl-L-homoserine. Succinyl-CoA + L-Homoserine <=> CoA + O-Succinyl-L-homoserine (R01777, EC 2.3.1.46). Catalysed by homoserine O-acetyltransferase/O-succinyltransferase: POR16_02060.
- Succinate <=> Succinyl-CoA. ATP + Succinate + CoA <=> ADP + Orthophosphate + Succinyl-CoA (R00405, EC 6.2.1.5). Catalysed by succinyl-CoA synthetase alpha subunit: sucD (POR16_09185); succinyl-CoA synthetase beta subunit: sucC (POR16_09180).
- Succinate <=> Fumarate. Quinone + Succinate <=> Hydroquinone + Fumarate (R02164, EC 1.3.5.1). Catalysed by succinate dehydrogenase flavoprotein subunit: POR16_09155; succinate dehydrogenase iron-sulfur subunit: sdhB (POR16_09160); succinate dehydrogenase cytochrome b subunit: sdhC (POR16_09145); succinate dehydrogenase membrane anchor subunit: sdhD (POR16_09150).
- Succinate <=> Succinyl-CoA. Succinyl-CoA + Acetate <=> Acetyl-CoA + Succinate (R10343, EC 2.8.3.18). Catalysed by succinyl-CoA:acetate CoA-transferase: POR16_24685.
- L-Threonine <=> Glycine. L-Threonine <=> Glycine + Acetaldehyde (R00751, EC 4.1.2.48). Catalysed by threonine aldolase: ltaE (POR16_07470), POR16_23445.
- L-Threonine <=> 2-Oxobutanoate. L-Threonine <=> 2-Oxobutanoate + Ammonia (R00996, EC 4.3.1.19). Catalysed by threonine dehydratase: ilvA.
- Penicillin <=> 6-Aminopenicillanate. Penicillin + H2O <=> Carboxylate + 6-Aminopenicillanate (R02170, EC 3.5.1.11). Catalysed by penicillin G amidase: POR16_23905.
- Fe-coproporphyrin III <=> Coproporphyrin III. Fe-coproporphyrin III + 2 H+ <=> Coproporphyrin III + Fe2+ (R11329, EC 4.99.1.9). Catalysed by protoporphyrin/coproporphyrin ferrochelatase: POR16_19385.
- Aminofructose 6-phosphate <=> Iminoerythrose 4-phosphate. Aminofructose 6-phosphate + D-Ribose 5-phosphate <=> Iminoerythrose 4-phosphate + Sedoheptulose 7-phosphate (R06590, EC 2.2.1.1). Catalysed by transketolase: POR16_18340, POR16_18345, tkt.
- AMP <=> ADP. ATP + AMP <=> 2 ADP (R00127, EC 2.7.4.3). Catalysed by adenylate kinase: POR16_17635.
- IMP <=> 1-(5'-Phosphoribosyl)-5-formamido-4-imidazolecarboxamide. IMP + H2O <=> 1-(5'-Phosphoribosyl)-5-formamido-4-imidazolecarboxamide (R01127, EC 3.5.4.10). Catalysed by phosphoribosylaminoimidazolecarboxamide formyltransferase / IMP cyclohydrolase: purH (POR16_02975).
- IMP <=> Xanthosine 5'-phosphate. IMP + NAD+ + H2O <=> Xanthosine 5'-phosphate + NADH + H+ (R01130, EC 1.1.1.205). Catalysed by IMP dehydrogenase: guaB (POR16_17930).
- Xanthosine 5'-phosphate <=> Xanthine. Xanthosine 5'-phosphate + Diphosphate <=> Xanthine + 5-Phospho-alpha-D-ribose 1-diphosphate (R02142, EC 2.4.2.22, 2.4.2.8). Catalysed by hypoxanthine phosphoribosyltransferase: POR16_19370; xanthine phosphoribosyltransferase: POR16_00010.
- Xanthosine 5'-phosphate <=> Xanthosine. Xanthosine 5'-phosphate + H2O <=> Xanthosine + Orthophosphate (R02719, EC 3.1.3.5). Catalysed by 5'-nucleotidase: POR16_09495; 5'/3'-nucleotidase: surE (POR16_17375), surE (POR16_25435).
- Xanthosine <=> Xanthine. Xanthosine + Orthophosphate <=> Xanthine + alpha-D-Ribose 1-phosphate (R02297, EC 2.4.2.1). Catalysed by purine/pyrimidine-nucleoside phosphorylase: POR16_08305.
- L-Asparagine <=> L-Aspartate. L-Asparagine + H2O <=> L-Aspartate + Ammonia (R00485, EC 3.5.1.1). Catalysed by L-asparaginase: POR16_24870.
- Sulfate <=> Adenylyl sulfate. ATP + Sulfate <=> Diphosphate + Adenylyl sulfate (R00529, EC 2.7.7.4). Catalysed by bifunctional enzyme CysN/CysC: cysN (POR16_04725); sulfate adenylyltransferase subunit 2: cysD (POR16_04720).
- L-Asparagine <=> L-Aspartate. ATP + L-Aspartate + L-Glutamine + H2O <=> AMP + Diphosphate + L-Asparagine + L-Glutamate (R00578, EC 6.3.5.4). Catalysed by asparagine synthase (glutamine-hydrolysing): POR16_06565.
- N-Acetylornithine <=> L-Ornithine. N-Acetylornithine + H2O <=> Acetate + L-Ornithine (R00669, EC 3.5.1.16). Catalysed by acetylornithine deacetylase: argE (POR16_00565), argE (POR16_00925).
- Ethanol <=> Acetaldehyde. Ethanol + NADP+ <=> Acetaldehyde + NADPH + H+ (R00746, EC 1.1.1.2). Catalysed by alcohol dehydrogenase (NADP+): POR16_09075, POR16_11550.
- Ethanol <=> Acetaldehyde. Ethanol + NAD+ <=> Acetaldehyde + NADH + H+ (R00754, EC 1.1.1.1). Catalysed by S-(hydroxymethyl)glutathione dehydrogenase / alcohol dehydrogenase: POR16_17395; alcohol dehydrogenase: yiaY (POR16_05400).
- 5-Phosphoribosylamine <=> 5-Phospho-alpha-D-ribose 1-diphosphate. 5-Phosphoribosylamine + Diphosphate + L-Glutamate <=> L-Glutamine + 5-Phospho-alpha-D-ribose 1-diphosphate + H2O (R01072, EC 2.4.2.14). Catalysed by amidophosphoribosyltransferase: purF (POR16_16430).
- L-Leucine <=> 4-Methyl-2-oxopentanoate. L-Leucine + 2-Oxoglutarate <=> 4-Methyl-2-oxopentanoate + L-Glutamate (R01090, EC 2.6.1.42). Catalysed by branched-chain amino acid aminotransferase: POR16_18515.
- Butanoyl-CoA <=> Crotonoyl-CoA. Butanoyl-CoA + FAD <=> FADH2 + Crotonoyl-CoA (R01175, EC 1.3.8.7). Catalysed by acyl-CoA dehydrogenase: POR16_11770.
- alpha-D-Glucose <=> beta-D-Glucose (R01602, EC 5.1.3.3). Catalysed by aldose 1-epimerase: POR16_11210, POR16_19700.
- beta-D-Glucose <=> beta-D-Glucose 6-phosphate. ATP + beta-D-Glucose <=> ADP + beta-D-Glucose 6-phosphate (R01600, EC 2.7.1.2). Catalysed by glucokinase: POR16_18710.
- Apo-[acyl-carrier protein] <=> Acyl-carrier protein. CoA + Apo-[acyl-carrier protein] <=> Adenosine 3',5'-bisphosphate + Acyl-carrier protein (R01625, EC 2.7.8.7). Catalysed by enterobactin synthetase component D / holo-[acyl-carrier protein] synthase: POR16_06700.
- alpha-D-Glucose <=> alpha-D-Glucose 6-phosphate. ATP + alpha-D-Glucose <=> ADP + alpha-D-Glucose 6-phosphate (R01786, EC 2.7.1.2). Catalysed by glucokinase: POR16_18710.
- (S)-3-Hydroxybutanoyl-CoA <=> Acetoacetyl-CoA. (S)-3-Hydroxybutanoyl-CoA + NAD+ <=> Acetoacetyl-CoA + NADH + H+ (R01975, EC 1.1.1.35). Catalysed by 3-hydroxyacyl-CoA dehydrogenase / enoyl-CoA hydratase / 3-hydroxybutyryl-CoA epimerase / enoyl-CoA isomerase: fadB (POR16_15010).
- N-Acetylornithine <=> N-Acetyl-L-glutamate 5-semialdehyde. N-Acetylornithine + 2-Oxoglutarate <=> N-Acetyl-L-glutamate 5-semialdehyde + L-Glutamate (R02283, EC 2.6.1.11). Catalysed by acetylornithine/N-succinyldiaminopimelate aminotransferase: POR16_11155.
- Prunasin <=> Mandelonitrile. Prunasin + H2O <=> Mandelonitrile + D-Glucose (R02558, EC 3.2.1.21). Catalysed by beta-glucosidase: bglX, POR16_13610, POR16_14100, POR16_15815.
- Prunasin <=> Amygdalin. Prunasin + D-Glucose <=> Amygdalin + H2O (R02985, EC 3.2.1.21). Catalysed by beta-glucosidase: bglX, POR16_13610, POR16_14100, POR16_15815.
- (S)-3-Hydroxybutanoyl-CoA <=> Crotonoyl-CoA. (S)-3-Hydroxybutanoyl-CoA <=> Crotonoyl-CoA + H2O (R03026, EC 4.2.1.17). Catalysed by enoyl-CoA hydratase: POR16_13580; 3-hydroxyacyl-CoA dehydrogenase / enoyl-CoA hydratase / 3-hydroxybutyryl-CoA epimerase / enoyl-CoA isomerase: fadB.
- (S)-2-Methylbutanoyl-CoA <=> 2-Methylbut-2-enoyl-CoA. (S)-2-Methylbutanoyl-CoA + Acceptor <=> 2-Methylbut-2-enoyl-CoA + Reduced acceptor (R03172, EC 1.3.8.7). Catalysed by acyl-CoA dehydrogenase: POR16_11770.
- (S,S)-Butane-2,3-diol <=> (S)-Acetoin. (S,S)-Butane-2,3-diol + NAD+ <=> (S)-Acetoin + NADH + H+ (R03707, EC 1.1.1.76). Catalysed by meso-butanediol dehydrogenase / (S,S)-butanediol dehydrogenase / diacetyl reductase: POR16_19655.
- 5-Phosphoribosylamine <=> 5'-Phosphoribosylglycinamide. ATP + 5-Phosphoribosylamine + Glycine <=> ADP + Orthophosphate + 5'-Phosphoribosylglycinamide (R04144, EC 6.3.4.13). Catalysed by phosphoribosylamine---glycine ligase: purD (POR16_02970).
- 5'-Phosphoribosylglycinamide <=> 5'-Phosphoribosyl-N-formylglycinamide. 10-Formyltetrahydrofolate + 5'-Phosphoribosylglycinamide <=> Tetrahydrofolate + 5'-Phosphoribosyl-N-formylglycinamide (R04325, EC 2.1.2.2). Catalysed by phosphoribosylglycinamide formyltransferase 1: purN (POR16_06825).
- 5'-Phosphoribosyl-N-formylglycinamide <=> 2-(Formamido)-N1-(5'-phosphoribosyl)acetamidine. ATP + 5'-Phosphoribosyl-N-formylglycinamide + L-Glutamine + H2O <=> ADP + Orthophosphate + 2-(Formamido)-N1-(5'-phosphoribosyl)acetamidine + L-Glutamate (R04463, EC 6.3.5.3). Catalysed by phosphoribosylformylglycinamidine synthase: purL (POR16_17880).
- 2-(Formamido)-N1-(5'-phosphoribosyl)acetamidine <=> Aminoimidazole ribotide. ATP + 2-(Formamido)-N1-(5'-phosphoribosyl)acetamidine <=> ADP + Orthophosphate + Aminoimidazole ribotide (R04208, EC 6.3.3.1). Catalysed by phosphoribosylformylglycinamidine cyclo-ligase: purM (POR16_06830).
- Aminoimidazole ribotide <=> 5-Carboxyamino-1-(5-phospho-D-ribosyl)imidazole. ATP + Aminoimidazole ribotide + HCO3- <=> ADP + Orthophosphate + 5-Carboxyamino-1-(5-phospho-D-ribosyl)imidazole (R07404, EC 6.3.4.18). Catalysed by 5-(carboxyamino)imidazole ribonucleotide synthase: POR16_24840.
- 5-Carboxyamino-1-(5-phospho-D-ribosyl)imidazole <=> 1-(5-Phospho-D-ribosyl)-5-amino-4-imidazolecarboxylate (R07405, EC 5.4.99.18). Catalysed by 5-(carboxyamino)imidazole ribonucleotide mutase: purE (POR16_24845).
- 1-(5-Phospho-D-ribosyl)-5-amino-4-imidazolecarboxylate <=> 1-(5'-Phosphoribosyl)-5-amino-4-(N-succinocarboxamide)-imidazole. ATP + 1-(5-Phospho-D-ribosyl)-5-amino-4-imidazolecarboxylate + L-Aspartate <=> ADP + Orthophosphate + 1-(5'-Phosphoribosyl)-5-amino-4-(N-succinocarboxamide)-imidazole (R04591, EC 6.3.2.6). Catalysed by phosphoribosylaminoimidazole-succinocarboxamide synthase: purC (POR16_16945).
- 1-(5'-Phosphoribosyl)-5-amino-4-(N-succinocarboxamide)-imidazole <=> 1-(5'-Phosphoribosyl)-5-amino-4-imidazolecarboxamide. 1-(5'-Phosphoribosyl)-5-amino-4-(N-succinocarboxamide)-imidazole <=> Fumarate + 1-(5'-Phosphoribosyl)-5-amino-4-imidazolecarboxamide (R04559, EC 4.3.2.2). Catalysed by adenylosuccinate lyase: purB (POR16_14490).
- 1-(5'-Phosphoribosyl)-5-amino-4-imidazolecarboxamide <=> 1-(5'-Phosphoribosyl)-5-formamido-4-imidazolecarboxamide. 10-Formyltetrahydrofolate + 1-(5'-Phosphoribosyl)-5-amino-4-imidazolecarboxamide <=> Tetrahydrofolate + 1-(5'-Phosphoribosyl)-5-formamido-4-imidazolecarboxamide (R04560, EC 2.1.2.3). Catalysed by phosphoribosylaminoimidazolecarboxamide formyltransferase / IMP cyclohydrolase: purH.
- 5'-Phosphoribosylglycinamide <=> 5'-Phosphoribosyl-N-formylglycinamide. Formate + ATP + 5'-Phosphoribosylglycinamide <=> ADP + Orthophosphate + 5'-Phosphoribosyl-N-formylglycinamide (R06974, EC 6.3.1.21). Catalysed by phosphoribosylglycinamide formyltransferase 2: purT (POR16_17835).
- (2S,3S)-3-Hydroxy-2-methylbutanoyl-CoA <=> 2-Methylacetoacetyl-CoA. (2S,3S)-3-Hydroxy-2-methylbutanoyl-CoA + NAD+ <=> 2-Methylacetoacetyl-CoA + NADH + H+ (R04203, EC 1.1.1.35). Catalysed by 3-hydroxyacyl-CoA dehydrogenase / enoyl-CoA hydratase / 3-hydroxybutyryl-CoA epimerase / enoyl-CoA isomerase: fadB.
- (2S,3S)-3-Hydroxy-2-methylbutanoyl-CoA <=> 2-Methylbut-2-enoyl-CoA. (2S,3S)-3-Hydroxy-2-methylbutanoyl-CoA <=> 2-Methylbut-2-enoyl-CoA + H2O (R04204, EC 4.2.1.17). Catalysed by enoyl-CoA hydratase: POR16_13580; 3-hydroxyacyl-CoA dehydrogenase / enoyl-CoA hydratase / 3-hydroxybutyryl-CoA epimerase / enoyl-CoA isomerase: fadB.
- 2-Octaprenyl-6-methoxy-1,4-benzoquinone <=> 2-Octaprenyl-3-methyl-6-methoxy-1,4-benzoquinone. 2-Octaprenyl-6-methoxy-1,4-benzoquinone + S-Adenosyl-L-methionine <=> 2-Octaprenyl-3-methyl-6-methoxy-1,4-benzoquinone + S-Adenosyl-L-homocysteine (R04990). Catalysed by demethylmenaquinone methyltransferase / 2-methoxy-6-polyprenyl-1,4-benzoquinol methylase: ubiE.
- 2-Octaprenyl-3-methyl-5-hydroxy-6-methoxy-1,4-benzoquinone <=> Ubiquinone-8. 2-Octaprenyl-3-methyl-5-hydroxy-6-methoxy-1,4-benzoquinone + S-Adenosyl-L-methionine <=> Ubiquinone-8 + S-Adenosyl-L-homocysteine (R05614, EC 2.1.1.64). Catalysed by 2-polyprenyl-6-hydroxyphenyl methylase / 3-demethylubiquinone-9 3-methyltransferase: ubiG, POR16_25795.
- meso-2,3-Butanediol <=> (R)-Acetoin. meso-2,3-Butanediol + NAD+ <=> (R)-Acetoin + NADH + H+ (R10505, EC 1.1.1.-). Catalysed by meso-butanediol dehydrogenase / (S,S)-butanediol dehydrogenase / diacetyl reductase: POR16_19655.
- Very-long-chain acyl-CoA <=> Very-long-chain alpha-carboxyacyl-CoA. ATP + Very-long-chain acyl-CoA + HCO3- <=> ADP + Orthophosphate + Very-long-chain alpha-carboxyacyl-CoA (R13256, EC 6.4.1.-). Catalysed by acetyl-CoA/propionyl-CoA/long-chain acyl-CoA carboxylase, biotin carboxylase, biotin carboxyl carrier protein: POR16_02190.
- C20915 <=> C20916 (R10889). Catalysed by putative beta-lactam synthetase: asnB (POR16_20920).
- C20916 <=> Tabtoxin (R10890). Catalysed by putative 2-oxoglutarate oxygenase: POR16_20915.
- Tabtoxin <=> Tabtoxinine-beta-lactam. Tabtoxin + H2O <=> Tabtoxinine-beta-lactam + L-Threonine (R10891, EC 3.4.-.-). Catalysed by putative tabtoxin peptidase: POR16_20950.
- Tabtoxinine-beta-lactam <=> N1-Acetyl-tabtoxinine-beta-lactam. Acetyl-CoA + Tabtoxinine-beta-lactam <=> CoA + N1-Acetyl-tabtoxinine-beta-lactam (R10893, EC 2.3.1.-). Catalysed by acetyltransferase: POR16_02840.
- Tabtoxin <=> Tabtoxinine-beta-lactam. ATP + Tabtoxinine-beta-lactam + L-Threonine <=> ADP + Orthophosphate + Tabtoxin (R10892, EC 6.3.2.-). Catalysed by L-Amino acid ligase: POR16_20900.
- UDP-glucose <=> D-Glucose 1-phosphate. UTP + D-Glucose 1-phosphate <=> Diphosphate + UDP-glucose (R00289, EC 2.7.7.9). Catalysed by UTP--glucose-1-phosphate uridylyltransferase: galU (POR16_13325).
- D-Fructose <=> D-Fructose 6-phosphate. ATP + D-Fructose <=> ADP + D-Fructose 6-phosphate (R00760, EC 2.7.1.4). Catalysed by fructokinase: POR16_11565.
- Sucrose <=> D-Fructose. Sucrose + H2O <=> D-Fructose + D-Glucose (R00801, EC 3.2.1.26). Catalysed by beta-fructofuranosidase: POR16_00280.
- Enzyme N6-(dihydrolipoyl)lysine + NAD+ <=> Enzyme N6-(lipoyl)lysine + NADH + H+ (R07618, EC 1.8.1.4). Catalysed by dihydrolipoyl dehydrogenase: lpdA.

Other genes on the map:
- glpE (POR16_22760): thiosulfate sulfurtransferase GlpE [K02439; EC 2.8.1.1]
- plsX (POR16_16545): phosphate acyltransferase PlsX [K03621; EC 2.3.1.274]
- POR16_12755: SidA/IucD/PvdA family monooxygenase [K10531; EC 1.14.13.195, 1.14.13.196]
- aguB (POR16_24250): N-carbamoylputrescine amidase [K12251; EC 3.5.1.53]

Modules complete in this genome:
- Valine/isoleucine biosynthesis, pyruvate => valine / 2-oxobutanoate => isoleucine (M00019)
- Cysteine biosynthesis, serine => cysteine (M00021)
- Shikimate pathway, phosphoenolpyruvate + erythrose-4P => chorismate (M00022)
- Tryptophan biosynthesis, chorismate => tryptophan (M00023)
- Phenylalanine biosynthesis, chorismate => phenylpyruvate => phenylalanine (M00024)
- Riboflavin biosynthesis, plants and bacteria, GTP => riboflavin/FMN/FAD (M00125)
- Histidine biosynthesis, PRPP => histidine (M00026)
- Tyrosine biosynthesis, chorismate => arogenate => tyrosine (M00040)
- Ubiquinone biosynthesis, prokaryotes, chorismate (+ polyprenyl-PP) => ubiquinol (M00117)
- Threonine biosynthesis, aspartate => homoserine => threonine (M00018)
- Heme biosynthesis, plants and bacteria, glutamate => heme (M00121)
- Leucine biosynthesis, 2-oxoisovalerate => 2-oxoisocaproate (M00432)
- Siroheme biosynthesis, glutamyl-tRNA => siroheme (M00846)
- dTDP-L-Rha biosynthesis, Glc-1P => dTDP-L-Rha (M00793)
- Achromobactin biosynthesis, serine + citrate => achromobactin (M01058)

Related pathways:
- Glycolysis / Gluconeogenesis; Citrate cycle (TCA cycle); Pentose phosphate pathway; Ascorbate and aldarate metabolism; Mycolic acid biosynthesis; Ubiquinone and other terpenoid-quinone biosynthesis; Arginine biosynthesis; Purine metabolism; Alanine, aspartate and glutamate metabolism; Glycine, serine and threonine metabolism; Monobactam biosynthesis; Cysteine and methionine metabolism; Valine, leucine and isoleucine degradation; Valine, leucine and isoleucine biosynthesis; Lysine biosynthesis; Carbapenem biosynthesis; Histidine metabolism; Tryptophan metabolism; Phenylalanine, tyrosine and tryptophan biosynthesis; Novobiocin biosynthesis; Phosphonate and phosphinate metabolism; Cyanoamino acid metabolism; Starch and sucrose metabolism; Streptomycin biosynthesis; Polyketide sugar unit biosynthesis; Acarbose and validamycin biosynthesis; Glycerophospholipid metabolism; alpha-Linolenic acid metabolism; Glyoxylate and dicarboxylate metabolism; Butanoate metabolism; Riboflavin metabolism; Pantothenate and CoA biosynthesis; Porphyrin metabolism; Terpenoid backbone biosynthesis; Biosynthesis of various alkaloids; Biosynthesis of various other secondary metabolites; Biosynthesis of various antibiotics; Biosynthesis of various plant secondary metabolites
